L-aspartate degradation II (aerobic) in Phycisphaera mikurensis
Subsystem of Phycisphaera-mikurensis (paromita98/RECONSTRUCTION-OF-GENOME-SCALE-METABOLIC-MODEL), a genome-scale metabolic model of Phycisphaera mikurensis. It holds 4 reactions and 2 genes.

1. L-Glutamate:ammonia ligase (ADP-forming), EC 6.3.1.2
   NH3 + ATP + L-Glutamate -> H+ + ADP + Phosphate + L-Glutamine  (cytosol)
   Genes: NC_017080_1_662415_663815
   KEGG R00253; MetaNetX MNXR100024

2. L-Aspartate ammonia-lyase, EC 4.3.1.1
   L-Aspartate -> NH3 + Fumarate  (cytosol)
   Genes: NC_017080_1_1795661_1797076
   KEGG R00490; MetaNetX MNXR96099

3. glutamine synthetase, putative, EC 6.3.1.2
   NH3 + ATP + Undecaprenyl-diphospho-N-acetylmuramoyl-(N-acetylglucosamine)-L-alanyl-D-glutamyl-L-lysyl-D-alanyl-D-alanine -> H+ + ADP + Phosphate + Undecaprenyl-diphospho-N-acetylmuramoyl-(N-acetylglucosamine)-L-alanyl-D-glutaminyl-L-lysyl-D-alanyl-D-alanine  (cytosol)
   Genes: NC_017080_1_662415_663815

4. glutamine synthetase, putative, EC 6.3.1.2
   NH3 + ATP + Undecaprenyl-diphospho-N-acetylmuramoyl--N-acetylglucosamine-L-ala-D-glu-meso-2-6-diaminopimeloyl-D-ala-D-ala -> H+ + ADP + Phosphate + Undecaprenyl-diphospho-N-acetylmuramoyl-(N-acetylglucosamine)-L-alanyl-D-glutaminyl-meso-2,6-diaminopimeloyl-D-alanyl-D-alanine  (cytosol)
   Genes: NC_017080_1_662415_663815